One subsystem of AGORA 1.03 Bifidobacterium bifidum PRL2010, a genome-scale metabolic model of Bifidobacterium bifidum PRL2010: 13 reactions and 12 genes.

- Aminoacetaldehyde + H2O + NAD+ <=> Glycine + 2 H+ + NADH in the cytosol. aldehyde dehydrogenase (aminoacetaldehyde, nad[c]), encoded by 702459.6.peg.1429.
- acetaldehyde + CoA + NAD+ <=> Acetyl-CoA + H+ + NADH in the cytosol. acetaldehyde dehydrogenase (acetylating) (EC 1.2.1.10), encoded by 702459.6.peg.1633.
- Acetyl-CoA + Carboxybiotin-carboxyl-carrier protein => Holocarboxylase (biotin covalent bound to Lys residue of apoC) + Malonyl-CoA in the cytosol. Acetyl-CoA:carbon-dioxide ligase (ADP-forming), encoded by 702459.6.peg.1713 and 702459.6.peg.1713.
- Acetyl-CoA + phosphate <=> Acetyl phosphate + CoA in the cytosol. phosphotransacetylase (EC 2.3.1.8), encoded by 702459.6.peg.801.
- acetate + ATP <=> Acetyl phosphate + ADP in the cytosol. acetate kinase (EC 2.7.2.1, 2.7.2.15), encoded by 702459.6.peg.800.
- Acetyl phosphate + H2O => acetate + H+ + phosphate in the cytosol. acylphosphatase (2) (EC 3.6.1.7), encoded by 702459.6.peg.301.
- CO2 + NADH + Succinyl-CoA => 2-Oxoglutarate + CoA + NAD+ in the cytosol. 2-Oxogluterate synthase, encoded by 702459.6.peg.729.
- D-Glyceraldehyde + H+ + NADH <=> Glycerol + NAD+ in the cytosol. alcohol dehydrogenase (glycerol) (EC 1.1.1.21, 1.1.1.72), encoded by 702459.6.peg.1633.
- (S)-lactate + Ubiquinone-8 => pyruvate + Ubiquinol-8 in the cytosol. L-Lactate dehydrogenase (ubiquinone) (EC 1.1.2.3), encoded by 702459.6.peg.571 or 702459.6.peg.1082.
- 2 Ferricytochrome c + (S)-lactate <=> 2 Ferrocytochrome C + 2 H+ + pyruvate in the cytosol. L-Lactate dehydrogenase, reversible, encoded by 702459.6.peg.571 or 702459.6.peg.1082.
- CoA + pyruvate => Acetyl-CoA + Formate in the cytosol. pyruvate formate lyase (EC 2.3.1.54), encoded by 702459.6.peg.1293 or 702459.6.peg.1292.
- (S)-lactate + Menaquinone 8 => Menaquinol 8 + pyruvate in the cytosol. L-Lactate dehydrogenase (menaquinone) (EC 1.1.2.3), encoded by 702459.6.peg.571 or 702459.6.peg.1082.
- H+ + Oxaloacetate + phosphate <=> CO2 + H2O + Phosphoenolpyruvate in the cytosol. phosphoenolpyruvate carboxylase, reversible, encoded by 702459.6.peg.44.

Genes: 702459.6.peg.1429, 702459.6.peg.1633, 702459.6.peg.1713, 702459.6.peg.800, 702459.6.peg.301, 702459.6.peg.729, 702459.6.peg.571, 702459.6.peg.1082, 702459.6.peg.1293, 702459.6.peg.1292, 702459.6.peg.44, 702459.6.peg.801

Subsystem: Pyruvate metabolism